KBase model GCF_000024605.1: Cofactor and Prosthetic Group Biosynthesis
Organism: Ammonifex degensii KC4
6 reactions and 4 genes.
The model file names no subsystems; reactions are grouped by the subsystem or pathway that their identifiers have in BiGG, VMH, KEGG or MetaCyc, so a group may be only a fragment of its pathway.

1. 2C-methyl-D-erythritol 2,4 cyclodiphosphate dehydratase (rxn05293_c0)
   NADH + H+ + 2-C-methyl-D-erythritol2-4-cyclodiphosphate → H2O + NAD + 1-Hydroxy-2-methyl-2-butenyl 4-diphosphate  (cytosol)
   Genes: ADEG_RS02980

2. thiazole phosphate synthesis (rxn09310_c0)
   ATP + L-Tyrosine + L-Cysteine + 1-deoxy-D-xylulose5-phosphate → H2O + CO2 + PPi + AMP + L-Alanine + 2 H+ + 4-Methyl-5--2-phosphoethyl-thiazole + 4-Hydroxy-benzylalcohol  (cytosol)
   Genes: ADEG_RS02145 and ADEG_RS05110

3. Cobalt-precorrin-2 C(20)-methyltransferase (rxn04046_c0), EC 2.1.1.151
   S-Adenosyl-L-methionine + 2 H+ + Cobalt-precorrin 2 ⇌ S-Adenosyl-homocysteine + Cobalt-precorrin 3  (cytosol)
   Genes: ADEG_RS04735

4. 4-amino-2-methyl-5-phosphomethylpyrimidine synthetase (rxn08131_c0)
   H2O + NAD + AIR → NADH + 2 Formate + 4 H+ + 4-Amino-5-phosphomethyl-2-methylpyrimidine  (cytosol)

5. protoporphyrinogen oxidase (anaerobic) (rxn09180_c0), EC 1.3.3.4
   3 Fumarate + ProtoporphyrinogenIX → 3 Succinate + Protoporphyrin  (cytosol)

6. S-adenosylmethione:2-demethylmenaquinone methyltransferase (rxn10094_c0)
   S-Adenosyl-L-methionine + 2-Demethylmenaquinone 8 → S-Adenosyl-homocysteine + H+ + Menaquinone 8  (cytosol)